Pathway: Ubiquinone and other terpenoid-quinone biosynthesis - Synechococcus sp. CC9311
KEGG pathway syg00130
Organism: Synechococcus sp. CC9311 (Prokaryotes > Bacteria > Cyanobacteriota > Synechococcus)
The steps and any description are KEGG's general ones. This genome's genes are matched to them by orthology.
Class: Metabolism > Metabolism of cofactors and vitamins

Phylloquinone biosynthesis, chorismate (+ phytyl-PP) => phylloquinol (module M00932, partly present):
1) Chorismate <=> Isochorismate (R01717, EC 5.4.4.2). Catalysed by menaquinone-specific isochorismate synthase: sync_2656.
2) Isochorismate => 2-Succinyl-5-enolpyruvyl-6-hydroxy-3-cyclohexene-1-carboxylate. Isochorismate + 2-Oxoglutarate <=> 2-Succinyl-5-enolpyruvyl-6-hydroxy-3-cyclohexene-1-carboxylate + CO2 (R08165, EC 2.2.1.9). Catalysed by 2-succinyl-5-enolpyruvyl-6-hydroxy-3-cyclohexene-1-carboxylate synthase: menD (sync_1526).
3) 2-Succinyl-5-enolpyruvyl-6-hydroxy-3-cyclohexene-1-carboxylate => (1R,6R)-6-Hydroxy-2-succinylcyclohexa-2,4-diene-1-carboxylate. Reaction R08166. No gene is listed for this step.
4) (1R,6R)-6-Hydroxy-2-succinylcyclohexa-2,4-diene-1-carboxylate => 2-Succinylbenzoate. 2-Succinylbenzoate + H2O <=> (1R,6R)-6-Hydroxy-2-succinylcyclohexa-2,4-diene-1-carboxylate (R04031, EC 4.2.1.113). Catalysed by o-succinylbenzoate synthase: sync_2654.
5) 2-Succinylbenzoate => 2-Succinylbenzoyl-CoA. ATP + 2-Succinylbenzoate + CoA <=> AMP + Diphosphate + 2-Succinylbenzoyl-CoA (R04030, EC 6.2.1.26). Catalysed by o-succinylbenzoate---CoA ligase: sync_2653.
6) 2-Succinylbenzoyl-CoA <=> 1,4-Dihydroxy-2-naphthoyl-CoA. 2-Succinylbenzoyl-CoA <=> 1,4-Dihydroxy-2-naphthoyl-CoA + H2O (R07263, EC 4.1.3.36). Catalysed by naphthoate synthase: menB (sync_1527).
7) 1,4-Dihydroxy-2-naphthoyl-CoA => 1,4-Dihydroxy-2-naphthoate. 1,4-Dihydroxy-2-naphthoyl-CoA + H2O <=> 1,4-Dihydroxy-2-naphthoate + CoA (R07262, EC 3.1.2.28). Catalysed by 1,4-dihydroxy-2-naphthoyl-CoA hydrolase: sync_2650.
8) 1,4-Dihydroxy-2-naphthoate => 2-Carboxy-1,4-naphthoquinone. Reaction R12254. No gene is listed for this step.
9) 2-Carboxy-1,4-naphthoquinone + Phytyl diphosphate => 2-Phytyl-1,4-naphthoquinone. Phytyl diphosphate + 2-Carboxy-1,4-naphthoquinone <=> 2-Phytyl-1,4-naphthoquinone + Diphosphate + CO2 (R12255, EC 2.5.1.130). Catalysed by 2-carboxy-1,4-naphthoquinone phytyltransferase: menA (sync_2655).
10) 2-Phytyl-1,4-naphthoquinone => Demethylphylloquinol. 2-Phytyl-1,4-naphthoquinone + NADPH + H+ <=> Demethylphylloquinol + NADP+ (R11061, EC 1.6.5.12). Catalysed by demethylphylloquinone reductase: sync_2511.
11) Demethylphylloquinol => Phylloquinol. Demethylphylloquinol + S-Adenosyl-L-methionine <=> Phylloquinol + S-Adenosyl-L-homocysteine (R04994, EC 2.1.1.329). Catalysed by demethylphylloquinol methyltransferase: ubiE (sync_0700).

Further reactions:
- 2-Methyl-6-phytylquinol => 2,3-Dimethyl-5-phytylquinol. 2-Methyl-6-phytylquinol + S-Adenosyl-L-methionine <=> 2,3-Dimethyl-5-phytylquinol + S-Adenosyl-L-homocysteine (R07501, EC 2.1.1.295). Catalysed by MPBQ/MSBQ methyltransferase: sync_0378.
- 6-Geranylgeranyl-2-methylbenzene-1,4-diol => 6-Geranylgeranyl-2,3-dimethylbenzene-1,4-diol. S-Adenosyl-L-methionine + 6-Geranylgeranyl-2-methylbenzene-1,4-diol <=> S-Adenosyl-L-homocysteine + 6-Geranylgeranyl-2,3-dimethylbenzene-1,4-diol (R10710, EC 2.1.1.295). Catalysed by MPBQ/MSBQ methyltransferase: sync_0378.
- 4-Hydroxybenzoate + all-trans-Polyprenyl diphosphate => 4-Hydroxy-3-polyprenylbenzoate. all-trans-Polyprenyl diphosphate + 4-Hydroxybenzoate <=> 4-Hydroxy-3-polyprenylbenzoate + Diphosphate (R05000, EC 2.5.1.39). Catalysed by 4-hydroxybenzoate polyprenyltransferase: ubiA (sync_2142).
- Chorismate <=> 4-Hydroxybenzoate. 4-Hydroxybenzoate + Pyruvate <=> Chorismate (R01302, EC 4.1.3.40). Catalysed by chorismate lyase: sync_2801.
- 4-Hydroxy-3-polyprenylbenzoate => 2-Polyprenylphenol. 2-Polyprenylphenol + CO2 <=> 4-Hydroxy-3-polyprenylbenzoate (R04985, EC 4.1.1.98). Catalysed by 4-hydroxy-3-polyprenylbenzoate decarboxylase: ubiD (sync_1546); flavin prenyltransferase: sync_1308.
- 2-Polyprenyl-6-methoxyphenol => 2-Methoxy-6-all-trans-polyprenyl-1,4-benzoquinol. 2-Polyprenyl-6-methoxyphenol + Oxygen <=> 2-Methoxy-6-all-trans-polyprenyl-1,4-benzoquinol + H2O (R12658, EC 1.14.13.-). Catalysed by 2-octaprenyl-6-methoxyphenol hydroxylase: sync_1224.
- 2-Methyl-6-solanyl-1,4-benzoquinol => Plastoquinol-9. S-Adenosyl-L-methionine + 2-Methyl-6-solanyl-1,4-benzoquinol <=> S-Adenosyl-L-homocysteine + Plastoquinol-9 (R10709, EC 2.1.1.295). Catalysed by MPBQ/MSBQ methyltransferase: sync_0378.
- 2-Polyprenyl-6-methoxyphenol + Oxygen <=> 2-Polyprenyl-6-methoxy-1,4-benzoquinone + H2O (R08773, EC 1.14.13.-). Catalysed by 2-octaprenyl-6-methoxyphenol hydroxylase: sync_1224.
